One subsystem of 1249615.4 (emmamglass/PATHGENN), a genome-scale metabolic model of Mycobacterium tuberculosis K: 16 reactions and 5 genes.
The model file names no subsystems; reactions are grouped by the subsystem or pathway that their identifiers have in BiGG, VMH, KEGG or MetaCyc, so a group may be only a fragment of its pathway.
The model names genes by KEGG entries, such as mtc:MT1743. These are probably homologs, not this organism's own genes.

reaction | equation | compartment | EC | gene rule | PMID
rxn03260 | 2-OH-Estradiol + S-Adenosyl-L-methionine <=> S-Adenosyl-homocysteine + 2-Methoxyestradiol-17beta + H+ | cytosol | 2.1.1.6 | mtc:MT1743 | -
S-Adenosyl-L-Methionine:2-Hydroxyestrone O-Methyltransferase | 2-Hydroxyestrone + S-Adenosyl-L-methionine <=> 2-Methoxyestrone + S-Adenosyl-homocysteine + H+ | cytosol | 2.1.1.6 | mtc:MT1743 | -
Cortol:NAD+ oxidoreductase | Cortol + NAD <=> Urocortisol + NADH + H+ | cytosol | 1.1.1.53 | mtu:Rv2002 | -
Cortolone:NAD+ oxidoreductase | Cortolone + NAD <=> Urocortisone + NADH + H+ | cytosol | 1.1.1.53 | mtu:Rv2002 | -
3Alpha,20Alpha,21-Trihydroxy-5Beta-Pregnane-11-One:Nad+ Oxidoreductase | 3alpha,20alpha,21-Trihydroxy-5beta-pregnane-11-one + NAD <=> 5beta-Pregnane-3alpha,21-diol-11,20-dione + NADH + H+ | cytosol | 1.1.1.53 | mtu:Rv2002 | -
Pregnanediol:NAD+ oxidoreductase | Diol + NAD <=> 3alpha-Hydroxy-5beta-pregnane-20-one + NADH + H+ | cytosol | 1.1.1.53 | mtu:Rv2002 | -
5alpha-pregnane-3,20-dione:NADP+ 5-oxidoreductase | 5alpha-Pregnane-3,20-dione + NADP <=> Progesterone + NADPH + H+ | cytosol | 1.3.1.22, 1.3.1.30 | lla:L176238 | -
Pregnenolone:NAD+ 3-oxidoreductase | Pregnenolone + NAD <=> NADH + H+ + Progesterone | cytosol | 1.1.1.145, 5.3.3.1 | msa:Mycsm_05758 or mtu:Rv0760c | -
11-Deoxycortisol delta5-delat4-isomerase | Cortodoxone + NADH + H+ <=> 17alpha,21-Dihydroxypregnenolone + NAD | cytosol | 1.1.1.145, 5.3.3.1 | msa:Mycsm_05758 or mtu:Rv0760c | -
3Beta-Hydroxyandrost-5-En-17-One:Nad+ 3-Oxidoreductase/Delta5-Delta-4 Isomerase | DHA + NAD <=> Androstenedione + NADH + H+ | cytosol | 1.1.1.145, 5.3.3.1 | msa:Mycsm_05758 or mtu:Rv0760c | -
Testosterone delta5-delat4-isomerase | Testosterone + NADH + H+ <=> Androstenediol + NAD | cytosol | 1.1.1.145, 5.3.3.1 | msa:Mycsm_05758 or mtu:Rv0760c | -
16alpha-Hydroxyandrost-4-ene-3,17-dione delta5-delat4-isomerase | 4-Androsten-16alpha-ol-3,17-dione + NADH + H+ <=> 16alpha-Hydroxydehydroepiandrosterone + NAD | cytosol | 1.1.1.145, 5.3.3.1 | msa:Mycsm_05758 or mtu:Rv0760c | -
Cortisol delta5-delat4-isomerase | Cortisol + NADH + H+ <=> 11beta,17alpha,21-Trihydroxypregnenolone + NAD | cytosol | 1.1.1.145, 5.3.3.1 | msa:Mycsm_05758 or mtu:Rv0760c | -
21-Hydroxypregnenolone:NAD+ 3-oxidoreductase | 21-Hydroxypregnenolone + NAD <=> DOC + NADH + H+ | cytosol | 1.1.1.145, 5.3.3.1 | msa:Mycsm_05758 or mtu:Rv0760c | -
5alpha-Dihydrodeoxycorticosterone:NADP+ 5-oxidoreductase | DOC + NADPH + H+ <=> Allopregnane-21-ol-3,20-dione + NADP | cytosol | 1.3.1.30 | lla:L176238 | -
17alpha-Hydroxypregnenolone:NAD+ 3-oxidoreductase | 17alpha-Hydroxypregnenolone + NAD <=> 17alpha-Hydroxyprogesterone + NADH + H+ | cytosol | 1.1.1.145, 5.3.3.1 | msa:Mycsm_05758 or mtu:Rv0760c | -

Genes: mtc:MT1743, mtu:Rv2002, lla:L176238, msa:Mycsm_05758, mtu:Rv0760c

Subsystem: Steroid hormone biosynthesis